One subsystem of blankName (saracardoso/Metabolic_Models), a genome-scale metabolic model of Homo sapiens: 230 reactions and 97 genes (part 2 of 2).

118. RE1807M, EC 1.14.13.67
   3alpha,7alpha-dihydroxy-5beta-cholestan-26-al + H2O + NADP+ → 3alpha,7alpha-dihydroxy-5beta-cholestanate + 2 H+ + NADPH  (mitochondria)
   Genes: CYP27A1
   Evidence: PMID 9660774 Closed in the default model.

119. 5-Beta-Cytochrome P450, Family 27, Subfamily A, Polypeptide 1, EC 1.14.13.15
   5beta-cholestane-3alpha,7alpha,26-triol + H+ + NADPH + O2 → 3alpha,7alpha-dihydroxy-5beta-cholestan-26-al + 2 H2O + NADP+  (mitochondria)
   Genes: CYP27A1 Closed in the default model.

120. RE1804M, EC 1.5.3.11
   5beta-cholestane-3alpha,7alpha,26-triol + NAD+ → 3alpha,7alpha-dihydroxy-5beta-cholestan-26-al + H+ + NADH  (mitochondria)
   Genes: CYP27A1
   Evidence: PMID 9660774 Closed in the default model.

121. MAR01687, EC 1.14.15.15
   5beta-cholestane-3alpha,7alpha-diol + H+ + NADPH + O2 → 5beta-cholestane-3alpha,7alpha,27-triol + H2O + NADP+  (mitochondria)
   Genes: CYP27A1
   Evidence: PMID 11454857 Closed in the default model.

122. MAR01689, EC 1.14.15.15
   5beta-cholestane-3alpha,7alpha,27-triol + NAD+ → 3alpha,7alpha-dihydroxy-5beta-cholestan-27-al + H+ + NADH  (mitochondria)
   Genes: CYP27A1
   Evidence: PMID 9660774 Closed in the default model.

123. MAR01691, EC 1.14.13.15
   3alpha,7alpha-dihydroxy-5beta-cholestan-27-al + H2O + NADP+ → 3alpha,7alpha-dihydroxy-5beta-cholestanate + 2 H+ + NADPH  (mitochondria)
   Genes: CYP27A1
   Evidence: PMID 9660774 Closed in the default model.

124. MAR01699, EC 6.2.1.28, 6.2.1.7
   3alpha,7alpha-dihydroxy-5beta-cholestanate + ATP + CoA → 25(R)DHCA-CoA + AMP + PPi  (endoplasmic reticulum)
   Genes: SLC27A5 or SLC27A2
   Evidence: PMID 10198260, 12543708, 3183523 Closed in the default model.

125. MAR01700, EC 6.2.1.28, 6.2.1.7
   3alpha,7alpha-dihydroxy-5beta-cholestanate + ATP + CoA → 25(R)DHCA-CoA + AMP + PPi  (peroxisome)
   Genes: SLC27A5 or SLC27A2
   Evidence: PMID 10198260, 12543708, 3183523 Closed in the default model.

126. MAR01703, EC 5.1.99.4
   25(R)DHCA-CoA → 25(S)DHCA-CoA  (peroxisome)
   Genes: AMACR
   Evidence: PMID 7649182, 11060344, 10655068 Closed in the default model.

127. MAR01704, EC 1.17.99.3
   25(S)DHCA-CoA + O2 → 3alpha,7alpha-dihydroxy-5beta-cholest-24-enoyl-CoA + H2O2  (peroxisome)
   Genes: ACOX2
   Evidence: PMID 8943006, 8387517 Closed in the default model.

128. MAR01706, EC 4.2.1.107
   3alpha,7alpha-dihydroxy-5beta-cholest-24-enoyl-CoA + H2O → (24R,25R)3alpha,7alpha,24-trihydroxy-5beta-cholestanoyl-CoA  (peroxisome)
   Genes: ACAA1 and EHHADH and HSD17B4
   Evidence: PMID 8902629

129. MAR01708, EC 4.2.1.107
   (24R,25R)3alpha,7alpha,24-trihydroxy-5beta-cholestanoyl-CoA + NAD+ → 3alpha,7alpha-dihydroxy-24-oxo-5beta-cholestanoyl coa + H+ + NADH  (peroxisome)
   Genes: ACAA1 and EHHADH and HSD17B4
   Evidence: PMID 8902629

130. MAR01710, EC 2.3.1.176, 2.3.1.154
   3alpha,7alpha-dihydroxy-24-oxo-5beta-cholestanoyl coa + CoA → chenodeoxycholoyl-CoA + propanoyl-CoA  (peroxisome)
   Genes: ACAA1 or SCP2 or MYO5B
   Evidence: PMID 1703300, 10706581

131. MAR01720, EC 2.3.1.65
   chenodeoxycholoyl-CoA + taurine → CoA + taurochenodeoxycholate  (peroxisome)
   Genes: BAAT
   Evidence: PMID 12810727, 6884990

132. Bile Acid Coenzyme A: Amino Acid N-Acyltransferase, EC 2.3.1.65
   chenodeoxycholoyl-CoA + glycine → CoA + glycochenodeoxycholate  (peroxisome)
   Genes: BAAT Closed in the default model.

133. Hydroxysteroid (17-Beta) Dehydrogenase 4
   (24R,25R)3alpha,7alpha,24-trihydroxy-5beta-cholestanoyl-CoA + 2 H+ + 2 NADPH + O2 → 3alpha,7alpha-dihydroxy-5beta-cholest-24-enoyl-CoA + 3 H2O + 2 NADP+  (peroxisome)
   Genes: HSD17B4

134. Acyl-Coenzyme A Oxidase 2, Branched Chain, EC 1.3.3.6
   3alpha,7alpha-dihydroxy-5beta-cholest-24-enoyl-CoA + FADH2 + 0.5 O2 → (24R,25R)3alpha,7alpha,24-trihydroxy-5beta-cholestanoyl-CoA + FAD  (peroxisome)
   Genes: ACOX2
   Evidence: PMID 11181649 Closed in the default model.

135. Peroxisomal Thiolase 2, EC 2.7.7.4
   7 3alpha,7alpha-dihydroxy-5beta-cholest-24-enoyl-CoA + 3 CO2 + 8 CoA + 2 H2O → 8 propanoyl-CoA + 7 Chenodeoxyglycocholoyl Coenzyme A  (peroxisome)
   Genes: SCP2
   Evidence: PMID 1703300

136. Bile Acid Coenzyme A: Amino Acid N-Acyltransferase, EC 2.3.1.65
   glycine + Chenodeoxyglycocholoyl Coenzyme A → CoA + glycochenodeoxycholate  (peroxisome)
   Genes: BAAT

137. Alpha-Methylacyl Coenzyme A Racemase (Reductase), EC 5.1.99.4
   25(R)DHCA-CoA + 0.5 O2 → 3alpha,7alpha-dihydroxy-5beta-cholest-24-enoyl-CoA + H2O  (peroxisome)
   Genes: AMACR

138. Propionyl Coenzyme A C2-Trimethyltridecanoyltransferase, EC 2.3.1.154
   25(R)DHCA-CoA + CoA + O2 → chenodeoxycholoyl-CoA + H2O + propanoyl-CoA  (peroxisome)
   Genes: SCP2
   Evidence: PMID 10706581

139. MAR01727, EC 6.2.1.7
   AMP + chenodeoxycholoyl-CoA + PPi → ATP + chenodiol + CoA  (endoplasmic reticulum)
   Genes: SLC27A5 or SLC27A2
   Evidence: PMID 10749848, 10884298, 15026425, 438652, 6173037 Closed in the default model.

140. MAR01735, EC 1.14.13.98
   cholesterol + H+ + NADPH + O2 → 24-hydroxycholesterol + H2O + NADP+  (cytosol)
   Genes: CYP46A1
   Evidence: PMID 14640697, 10377398

141. MAR01737, EC 1.14.13.99
   24-hydroxycholesterol + H+ + NADPH + O2 → cholest-5-ene-3beta,7alpha,24(S)-triol + H2O + NADP+  (cytosol)
   Genes: CYP39A1
   Evidence: PMID 10748047 Closed in the default model.

142. MAR01738, EC 1.1.1.181
   cholest-5-ene-3beta,7alpha,24(S)-triol + NAD+ → 4-cholesten-7alpha,24(S)-diol-3-one + H+ + NADH  (cytosol)
   Genes: HSD3B7
   Evidence: PMID 12679481, 11067870 Closed in the default model.

143. MAR01739, EC 1.14.13.95
   4-cholesten-7alpha,24(S)-diol-3-one + H+ + NADPH + O2 → 4-cholesten-7alpha,12alpha,24(S)-triol-3-one + H2O + NADP+  (cytosol)
   Genes: CYP8B1
   Evidence: PMID 10051404 Closed in the default model.

144. MAR01740, EC 1.3.1.3
   4-cholesten-7alpha,12alpha,24(S)-triol-3-one + H+ + NADPH → 5beta-cholestan-7alpha,12alpha,24(S)-triol-3-one + NADP+  (cytosol)
   Genes: AKR1D1
   Evidence: PMID 7508385 Closed in the default model.

145. MAR01742, EC 1.1.1.50
   5beta-cholestan-7alpha,12alpha,24(S)-triol-3-one + H+ + NADPH → 5beta-cholestan-3alpha,7alpha,12alpha,24(S)-tetrol + NADP+  (cytosol)
   Genes: AKR1C4
   Evidence: PMID 11158055 Closed in the default model.

146. MAR01741, EC 1.3.1.3
   4-cholesten-7alpha,24(S)-diol-3-one + H+ + NADPH → 5beta-cholestan-7alpha,24(S)-diol-3-one + NADP+  (cytosol)
   Genes: AKR1D1
   Evidence: PMID 7508385 Closed in the default model.

147. MAR01743, EC 1.1.1.50
   5beta-cholestan-7alpha,24(S)-diol-3-one + H+ + NADPH → 5beta-cholestan-3alpha,7alpha,24(S)-triol + NADP+  (cytosol)
   Genes: AKR1C4
   Evidence: PMID 11158055 Closed in the default model.

148. MAR01746, EC 1.14.13.15
   5beta-cholestan-3alpha,7alpha,12alpha,24(S)-tetrol + H+ + NADPH + O2 → 5beta-cholestan-3alpha,7alpha,12alpha,24(S),27-pentol + H2O + NADP+  (mitochondria)
   Genes: CYP27A1
   Evidence: PMID 1708392, 2019602, 9660774 Closed in the default model.

149. MAR01748, EC 1.14.13.15
   5beta-cholestan-3alpha,7alpha,12alpha,24(S),27-pentol + H+ + NADPH + O2 → 3alpha,7alpha,12alpha,24(S)-tetrahydroxy-5beta-cholestan-27-al + 2 H2O + NADP+  (mitochondria)
   Genes: CYP27A1
   Evidence: PMID 1708392, 9660774 Closed in the default model.

150. MAR01750, EC 1.14.13.15
   3alpha,7alpha,12alpha,24(S)-tetrahydroxy-5beta-cholestan-27-al + NADPH + O2 → H2O + NADP+ + tetraHCA  (mitochondria)
   Genes: CYP27A1
   Evidence: PMID 1708392, 9660774 Closed in the default model.

151. MAR01747, EC 1.14.13.15
   5beta-cholestan-3alpha,7alpha,24(S)-triol + H+ + NADPH + O2 → 5beta-cholestan-3alpha,7alpha,24(S),27-tetrol + H2O + NADP+  (mitochondria)
   Genes: CYP27A1
   Evidence: PMID 1708392, 2019602, 9660774 Closed in the default model.

152. MAR01749, EC 1.14.13.15
   5beta-cholestan-3alpha,7alpha,24(S),27-tetrol + H+ + NADPH + O2 → 3alpha,7alpha,24(S)-trihydroxy-5beta-cholestan-27-al + 2 H2O + NADP+  (mitochondria)
   Genes: CYP27A1
   Evidence: PMID 1708392, 9660774 Closed in the default model.

153. MAR01751, EC 1.14.13.15
   3alpha,7alpha,24(S)-trihydroxy-5beta-cholestan-27-al + NADPH + O2 → 3,7,24THCA + H2O + NADP+  (mitochondria)
   Genes: CYP27A1
   Evidence: PMID 1708392, 9660774 Closed in the default model.

154. MAR01754, EC 6.2.1.7
   ATP + CoA + tetraHCA → 25(R)TetraHCA-CoA + AMP + PPi  (cytosol)
   Genes: SLC27A5 or SLC27A2
   Evidence: PMID 10479480, 10749848, 11980911 Closed in the default model.

155. MAR01756, EC 6.2.1.7
   3,7,24THCA + ATP + CoA → 3,7,24THCA-CoA + AMP + PPi  (cytosol)
   Genes: SLC27A5 or SLC27A2
   Evidence: PMID 10479480, 10749848, 11980911 Closed in the default model.

156. MAR01760, EC 5.1.99.4
   25(R)TetraHCA-CoA → (24R,25R)3alpha,7alpha,12alpha,24-tetrahydroxy-5beta-cholestanoyl-CoA  (peroxisome)
   Genes: AMACR
   Evidence: PMID 7649182, 11060344, 10655068 Closed in the default model.

157. MAR01761, EC 5.1.99.4
   3,7,24THCA-CoA → (24R,25R)3alpha,7alpha,24-trihydroxy-5beta-cholestanoyl-CoA  (peroxisome)
   Genes: AMACR
   Evidence: PMID 7649182, 11060344, 10655068 Closed in the default model.

158. MAR01762, EC 1.14.13.15
   cholesterol + H+ + NADPH + O2 → 27-hydroxycholesterol + H2O + NADP+  (mitochondria)
   Genes: CYP27A1
   Evidence: PMID 1708392 Closed in the default model.

159. MAR01765, EC 1.14.13.100
   27-hydroxycholesterol + H+ + NADPH + O2 → cholest-5-ene-3beta,7alpha,27-triol + H2O + NADP+  (cytosol)
   Genes: CYP7B1
   Evidence: PMID 10588945 Closed in the default model.

160. MAR01766, EC 1.1.1.181
   cholest-5-ene-3beta,7alpha,27-triol + NAD+ → 4-cholesten-7alpha,27-diol-3-one + H+ + NADH  (cytosol)
   Genes: HSD3B7
   Evidence: PMID 12679481, 11067870 Closed in the default model.

161. MAR01767, EC 1.14.13.95
   4-cholesten-7alpha,27-diol-3-one + H+ + NADPH + O2 → 4-cholesten-7alpha,12alpha,27-triol-3-one + H2O + NADP+  (cytosol)
   Genes: CYP8B1
   Evidence: PMID 10051404 Closed in the default model.

162. MAR01768, EC 1.3.1.3
   4-cholesten-7alpha,12alpha,27-triol-3-one + H+ + NADPH → 5beta-cholestan-7alpha,12alpha,27-triol-3-one + NADP+  (cytosol)
   Genes: AKR1D1
   Evidence: PMID 7508385 Closed in the default model.

163. MAR01770, EC 1.1.1.50
   5beta-cholestan-7alpha,12alpha,27-triol-3-one + H+ + NADPH → 5beta-cholestane-3alpha,7alpha,12alpha,26-tetrol + NADP+  (cytosol)
   Genes: AKR1C4
   Evidence: PMID 11158055 Closed in the default model.

164. MAR01769, EC 1.3.1.3
   4-cholesten-7alpha,27-diol-3-one + H+ + NADPH → 5beta-cholestan-7alpha,27-diol-3-one + NADP+  (cytosol)
   Genes: AKR1D1
   Evidence: PMID 7508385 Closed in the default model.

165. MAR01771, EC 1.1.1.50
   5beta-cholestan-7alpha,27-diol-3-one + H+ + NADPH → 5beta-cholestane-3alpha,7alpha,26-triol + NADP+  (cytosol)
   Genes: AKR1C4
   Evidence: PMID 11158055 Closed in the default model.

166. MAR01776, EC 1.14.99.38
   cholesterol + H+ + NADPH + O2 → 25-hydroxycholesterol + H2O + NADP+  (endoplasmic reticulum)
   Genes: CH25H
   Evidence: PMID 9852097

167. MAR01777, EC 1.14.13.100
   25-hydroxycholesterol + H+ + NADPH + O2 → cholest-5-ene-3beta,7alpha,25-triol + H2O + NADP+  (endoplasmic reticulum)
   Genes: CYP7B1
   Evidence: PMID 10588945 Closed in the default model.

168. Cholest-5-Ene-3Beta, 7Alpha-Diol:NAD+ 3-Oxidoreductase Bile Acid Biosynthesis, EC 1.1.1.181
   25-hydroxycholesterol + NADP+ → 7alpha-hydroxycholest-4-en-3-one + H+ + NADPH  (endoplasmic reticulum)
   Genes: HSD3B7
   Evidence: PMID 12679481 Closed in the default model.

169. MAR01781, EC 1.14.99.38
   cholesterol + H+ + NADPH + O2 → 20-hydroxycholesterol + H2O + NADP+  (endoplasmic reticulum)
   Genes: CH25H
   Evidence: PMID 9852097 Closed in the default model.

170. MAR01783, EC 1.1.1.145, 5.3.3.1
   20-hydroxycholesterol + NAD+ → 7alpha-hydroxycholest-4-en-3-one + H+ + NADH  (endoplasmic reticulum)
   Genes: HSD3B1 or HSD3B2
   Evidence: PMID 11067870, 11454857, 10599696, 1401999 Closed in the default model.

171. MAR01784, EC 1.14.99.38
   cholesterol + H+ + NADPH + O2 → 26-hydroxycholesterol + H2O + NADP+  (mitochondria)
   Genes: CH25H
   Evidence: PMID 9852097 Closed in the default model.

172. RE2814M, EC 3.5.1.14
   26-hydroxycholesterol + NAD+ → H+ + NADH + 7alpha-hydroxycholest-4-en-3-one  (mitochondria) Closed in the default model.

173. MAR01785, EC 1.14.99.38
   cholesterol + H+ + NADPH + O2 → 26-hydroxycholesterol + H2O + NADP+  (endoplasmic reticulum)
   Genes: CH25H
   Evidence: PMID 9852097 Closed in the default model.

174. MAR01787
   26-hydroxycholesterol + NAD+ → 7alpha-hydroxycholest-4-en-3-one + H+ + NADH  (endoplasmic reticulum) Closed in the default model.

175. Oxysterol 7Alpha-Hydroxylase
   26-hydroxycholesterol + H+ + NADPH + O2 → H2O + NADP+ + cholest-5-ene-3beta,7alpha,27-triol  (endoplasmic reticulum)
   Genes: CYP7B1 Closed in the default model.

176. MAR01786, EC 1.14.99.38
   cholesterol + H+ + NADPH + O2 → 26-hydroxycholesterol + H2O + NADP+  (cytosol)
   Genes: CH25H
   Evidence: PMID 9852097

177. MAR01797, EC 1.14.13.-
   26-hydroxycholesterol + H+ + NADPH + O2 → cholest-5-ene-3beta,7alpha,27-triol + H2O + NADP+  (cytosol)
   Genes: CYP2E1 or CYP27A1
   Evidence: PMID 11181760, 11067870, 11454857 Closed in the default model.

178. MAR01802, EC 1.14.13.-
   5beta-cholestan-3alpha,7alpha,12alpha-triol + H+ + NADPH + O2 → 5beta-cholestane-3alpha,7alpha,12alpha,27-tetraol + H2O + NADP+  (mitochondria)
   Genes: CYP2E1 or CYP27A1
   Evidence: PMID 9660774, 9660774, 9210654 Closed in the default model.

179. MAR01810, EC 1.14.13.67
   5beta-cholestan-3alpha,7alpha,12alpha-triol + H+ + NADPH + O2 → 5beta-cholestane-3alpha,7alpha,12alpha,25-tetrol + H2O + NADP+  (endoplasmic reticulum)
   Genes: CYP3A4
   Evidence: PMID 11454857, 9931427, 10706592 Closed in the default model.

180. MAR01811, EC 1.14.13.15
   5beta-cholestane-3alpha,7alpha,12alpha,25-tetrol + H+ + NADPH + O2 → 5beta-cholestane-3alpha,7alpha,12alpha,24s,25-pentol + H2O + NADP+  (endoplasmic reticulum)
   Genes: CYP27A1
   Evidence: PMID 11454857 Closed in the default model.

181. MAR01813, EC 1.1.1.-
   3alpha,7alpha,12alpha,25-tetrahydroxy-5beta-cholestane-24-one + H+ + NADPH → 5beta-cholestane-3alpha,7alpha,12alpha,24s,25-pentol + NADP+  (endoplasmic reticulum)
   Genes: HSD17B14 or HSD3B7 or DHRS2 or HTATIP2 or RDH10 or MDH1B or RDH12 or CBR4 or CTBP1 or RDH13 or BDH2 or HSD11B1L or SDR9C7 or SDR16C5 or HSD11B2 or SDR42E2 or SDR42E1 or WWOX or AKR1C1 or ADH5 or AKR1B10 or HSD17B11 or AKR1C4 or HSD17B8 or AKR1B15 or RDH14
   Evidence: PMID 9931427, 10706592 Closed in the default model.

182. MAR01831, EC 1.14.13.17
   cholate + H2O + NADP+ → 3alpha,12alpha-dihydroxy-5beta-cholanate + H+ + NADPH + O2  (endoplasmic reticulum)
   Genes: CYP7A1
   Evidence: PMID 12393855, 11344576 Closed in the default model.

183. MAR01833, EC 6.2.1.7
   3alpha,12alpha-dihydroxy-5beta-cholanate + ATP + CoA → AMP + deoxycholoyl-CoA + PPi  (endoplasmic reticulum)
   Genes: SLC27A5 or SLC27A2
   Evidence: PMID 6639941 Closed in the default model.

184. UDP-Glucuronosyltransferase (UGT) ER (deoxycholic acid), EC 2.4.1.17
   3alpha,12alpha-dihydroxy-5beta-cholanate + UDP-glucuronate → UDP + Deoxycholic acid-24glucuronide, CDA-24G  (endoplasmic reticulum)
   Genes: UGT2B7 or UGT2A1
   Evidence: PMID 23756265, 21995321 Closed in the default model.

185. UDP-Glucuronosyltransferase (UGT) ER (deoxycholic acid), EC 2.4.1.17
   3alpha,12alpha-dihydroxy-5beta-cholanate + UDP-glucuronate → UDP + Deoxycholic acid-3glucuronide, CDA-3G  (endoplasmic reticulum)
   Genes: UGT2B7 or UGT2A1
   Evidence: PMID 23756265, 21995321 Closed in the default model.

186. MAR01840, EC 1.14.13.95
   H+ + lithocholate + NADPH + O2 → 3alpha,12alpha-dihydroxy-5beta-cholanate + H2O + NADP+  (endoplasmic reticulum)
   Genes: CYP8B1
   Evidence: PMID 11980911 Closed in the default model.

187. MAR01842, EC 6.2.1.-, 2.3.1.65
   AMP + H+ + PPi + taurolithocholate → ATP + lithocholate + taurine  (peroxisome)
   Genes: BAAT
   Evidence: PMID 11980911, 11980911 Closed in the default model.

188. MAR01846, EC 2.8.2.14
   glycolithocholate + PAPS → H+ + PAP + sulfoglycolithocholate  (cytosol)
   Genes: SULT2A1

189. MAR03908, EC 1.13.11.20
   cysteine + O2 → 3-sulfinoalanine + 2 H+  (cytosol)
   Genes: CDO1
   Evidence: PMID 7524679

190. MAR03910, EC 4.1.1.15, 4.1.1.29
   3-sulfinoalanine + 2 H+ → CO2 + hypotaurine  (cytosol)
   Genes: GAD1 or GAD2 or CSAD
   Evidence: PMID 1516767, 6128735, 6956856 Closed in the default model.

191. MAR08063
   2 3-sulfinoalanine + 2 H+ + O2 → 2 L-cysteate  (cytosol) Closed in the default model.

192. MAR08065, EC 4.1.1.15, 4.1.1.29
   H+ + L-cysteate → CO2 + taurine  (cytosol)
   Genes: GAD1 or GAD2 or CSAD Closed in the default model.

193. MAR04679, EC 1.13.11.19
   cysteamine + O2 → H+ + hypotaurine  (cytosol)
   Genes: ADO
   Evidence: PMID 17153586, 17581819, 3657558

194. MAR08064
   2 3-sulfinoalanine + 2 H+ + O2 → 2 L-cysteate  (mitochondria) Closed in the default model.

195. Cytochrome P450, Family 46, Subfamily A, Polypeptide 1
   cholesterol + H+ + NADPH + O2 → H2O + NADP+ + 24-hydroxycholesterol  (endoplasmic reticulum)
   Genes: CYP46A1 Closed in the default model.

196. Oxysterol 7-Alpha-Hydroxylase, EC 1.14.13.15
   H+ + NADPH + O2 + 24-hydroxycholesterol → H2O + NADP+ + cholest-5-ene-3beta,7alpha,24(S)-triol  (endoplasmic reticulum)
   Genes: CYP39A1 Closed in the default model.

197. Steroid Delta-Isomerase, EC 5.3.3.1
   NAD+ + 20-hydroxycholesterol → H+ + NADH + 7alpha-hydroxycholest-4-en-3-one  (mitochondria)
   Genes: HSD3B1 or HSD3B2
   Evidence: PMID 10599696, 11067870, 11454857, 1401999 Closed in the default model.

198. 3Alpha-Hydroxysteroid 3-Dehydrogenase (Si-Specific), EC 1.1.1.50
   5beta-cholestane-3alpha,7alpha-diol + 2 NADP+ → 2 H+ + 2 NADPH + 7alpha-hydroxycholest-4-en-3-one  (mitochondria)
   Evidence: PMID 11454857 Closed in the default model.

199. Formation of 7-Ketolithocholate
   H+ + NADPH + O2 + Chenodeoxycholate → 2 H2O + NADP+ + 7-Ketolithocholate  (cytosol)
   Evidence: PMID 11344576, 6631218 Closed in the default model.

200. Formation of Ursodeoxycholate
   H+ + NADPH + 7-Ketolithocholate → NADP+ + ursodeoxycholate  (cytosol)
   Evidence: PMID 11344576, 6631218

201. Formation of Ursodeoxycholyl Coa
   ATP + CoA + ursodeoxycholate → AMP + PPi + Ursodeoxycholyl Coenzyme A  (cytosol)
   Evidence: PMID 11344576, 6631218

202. Ursodeoxycholic acid sulfotransferase, EC 2.8.2.14
   PAPS + ursodeoxycholate → H+ + PAP + Ursodeoxycholic acid 3-sulfate  (cytosol)
   Genes: SULT2A1
   Evidence: PMID 16949895, 19131563, 25210150

203. MAR10128
   ATP + CoA + ursodeoxycholate → AMP + PPi + ursodeoxycholoyl-CoA  (cytosol) Closed in the default model.

204. MAR10129
   H2O + ursodeoxycholoyl-CoA → CoA + H+ + ursodeoxycholate  (cytosol) Closed in the default model.

205. 3-dehydro-chenodehydroxycholic acid formation, EC 1.14.13.97
   H+ + NADPH + O2 + Chenodeoxycholate → 2 H2O + NADP+ + 3-Dehydrochenodeoxychollyc acid; 7oxo-3alpha-hydroxy-5beta-cholan-24-oic acid  (cytosol)
   Genes: CYP3A4
   Evidence: PMID 15708356, 17263554 Closed in the default model.

206. UDP-Glucuronosyltransferase (UGT) (cholic acid), EC 2.4.1.17
   cholate + UDP-glucuronate → UDP + Cholic acid-24glucuronide, CA-24G  (endoplasmic reticulum)
   Genes: UGT2A1
   Evidence: PMID 10529008, 8244999, 21995321, 23756265 Closed in the default model.

207. UDP-Glucuronosyltransferase (UGT) cytosolic (chenodeoxycholic acid), EC 2.4.1.17
   UDP-glucuronate + Chenodeoxycholate → UDP + Chenodeoxycholic acid-24glucuronide, CDCA-24G  (cytosol)
   Genes: UGT2A3 or UGT2A1 or UGT1A3
   Evidence: PMID 17058234, 23756265, 25210150 Closed in the default model.

208. UDP-Glucuronosyltransferase (UGT) (chenodeoxycholic acid), EC 2.4.1.17
   UDP-glucuronate + Chenodeoxycholate → UDP + Chenodeoxycholic acid-24glucuronide, CDCA-24G  (endoplasmic reticulum)
   Genes: UGT2A3 or UGT2A1 or UGT1A3
   Evidence: PMID 17058234, 23756265, 25210150 Closed in the default model.

209. UDP-Glucuronosyltransferase (UGT) cytosolic (chenodeoxycholic acid), EC 2.4.1.17
   UDP-glucuronate + Chenodeoxycholate → UDP + Chenodeoxycholic acid-3glucuronide, CDCA-3G  (cytosol)
   Genes: UGT2A3 or UGT2B7 or UGT2A1
   Evidence: PMID 17058234, 23756265, 25210150, 16749861, 10529008 Closed in the default model.

210. UDP-Glucuronosyltransferase (UGT) ER (chenodeoxycholic acid), EC 2.4.1.17
   UDP-glucuronate + Chenodeoxycholate → UDP + Chenodeoxycholic acid-3glucuronide, CDCA-3G  (endoplasmic reticulum)
   Genes: UGT2A3 or UGT2B7 or UGT2A1
   Evidence: PMID 17058234, 23756265, 25210150, 16749861, 10529008 Closed in the default model.

211. Chenodeoxycholic acid 6alpha-hydroxylase, EC 1.14.13.97
   H+ + NADPH + O2 + Chenodeoxycholate → H2O + NADP+ + Hyocholic acid; gamma-Muricholate  (cytosol)
   Genes: CYP3A4
   Evidence: PMID 10216279, 17263554 Closed in the default model.

212. UDP-Glucuronosyltransferase (UGT) cytosolic (hyocholic acid), EC 2.4.1.17
   UDP-glucuronate + Hyocholic acid; gamma-Muricholate → UDP + Hyocholic acid-24glucuronide, HCA-24G  (cytosol)
   Genes: UGT2A3 or UGT2B7 or UGT2A1
   Evidence: PMID 10529008, 8244999, 21995321, 23756265 Closed in the default model.

213. UDP-Glucuronosyltransferase (UGT) cytosolic (hyocholic acid), EC 2.4.1.17
   UDP-glucuronate + Hyocholic acid; gamma-Muricholate → UDP + Hyocholic acid-6glucuronide, HCA-6G  (cytosol)
   Genes: UGT2B4 or UGT2B7
   Evidence: PMID 10529008, 8244999, 23756265 Closed in the default model.

214. UDP-Glucuronosyltransferase (UGT) (hyocholic acid), EC 2.4.1.17
   UDP-glucuronate + Hyocholic acid; gamma-Muricholate → UDP + Hyocholic acid-24glucuronide, HCA-24G  (endoplasmic reticulum)
   Genes: UGT2A3 or UGT2B7 or UGT2A1
   Evidence: PMID 10529008, 8244999, 21995321, 23756265 Closed in the default model.

215. UDP-Glucuronosyltransferase (UGT) ER (hyocholic acid), EC 2.4.1.17
   UDP-glucuronate + Hyocholic acid; gamma-Muricholate → UDP + Hyocholic acid-6glucuronide, HCA-6G  (endoplasmic reticulum)
   Genes: UGT2B4 or UGT2B7
   Evidence: PMID 10529008, 8244999, 23756265 Closed in the default model.

216. UDP-Glucuronosyltransferase (UGT) (hyodeoxycholic acid), EC 2.4.1.17
   UDP-glucuronate + hyodeoxycholate → H+ + UDP + Hyodeoxycholic acid-24glucuronide, HDCA-24G  (endoplasmic reticulum)
   Genes: UGT2A3 or UGT2A1 or UGT1A3
   Evidence: PMID 10529008, 8244999, 21995321, 23756265 Closed in the default model.

217. UDP-Glucuronosyltransferase (UGT) ER (hyodeoxycholic acid), EC 2.4.1.17
   UDP-glucuronate + hyodeoxycholate → H+ + UDP + Hyodeoxycholic acid-6glucuronide, HDCA-6G  (endoplasmic reticulum)
   Genes: UGT2A3 or UGT2B4 or UGT2B7 or UGT2A1
   Evidence: PMID 10529008, 8244999, 23756265 Closed in the default model.

218. UDP-Glucuronosyltransferase (UGT) ER (lithocholic acid), EC 2.4.1.17
   lithocholate + UDP-glucuronate → UDP + Lithocholic acid-24glucuronide, CDCA-24G  (endoplasmic reticulum)
   Genes: UGT2A3 or UGT2B7 or UGT2A1 or UGT1A3
   Evidence: PMID 17058234, 23756265, 25210150 Closed in the default model.

219. UDP-Glucuronosyltransferase (UGT) ER (lithocholic acid), EC 2.4.1.17
   lithocholate + UDP-glucuronate → UDP + Lithocholic acid-3glucuronide, CDCA-3G  (endoplasmic reticulum)
   Genes: UGT2A3 or UGT2B7 or UGT2A1
   Evidence: PMID 17058234, 23756265, 25210150, 16749861, 10529008, 21995321 Closed in the default model.

220. Taurodeoxycholic acid sulfotransferase, EC 2.8.2.14
   PAPS + taurodeoxycholate → H+ + PAP + Taurodeoxycholic acid 3-sulfate  (cytosol)
   Genes: SULT2A1
   Evidence: PMID 16949895, 19131563, 25210150 Closed in the default model.

221. MAR10080
   ATP + CoA + alpha-muricholic acid → AMP + PPi + alpha-muricholoyl-CoA  (cytosol)
   Evidence: PMID 17404808, 19498215 Closed in the default model.

222. MAR10092
   H2O + alpha-muricholoyl-CoA → CoA + H+ + alpha-muricholic acid  (cytosol)
   Evidence: PMID 12810727, 6884990 Closed in the default model.

223. MAR10094, EC 6.2.1.7
   ATP + CoA + beta-muricholic acid → AMP + PPi + beta-muricholoyl-CoA  (cytosol)
   Evidence: PMID 12810727, 6884990 Closed in the default model.

224. MAR10095
   H2O + beta-muricholoyl-CoA → CoA + H+ + beta-muricholic acid  (cytosol)
   Evidence: PMID 12810727, 6884990 Closed in the default model.

225. MAR10097, EC 6.2.1.7
   ATP + CoA + omega-muricholic acid → AMP + PPi + omega-muricholoyl-CoA  (cytosol)
   Evidence: PMID 12810727, 6884990 Closed in the default model.

226. MAR10098
   H2O + omega-muricholoyl-CoA → CoA + H+ + omega-muricholic acid  (cytosol)
   Evidence: PMID 12810727, 6884990 Closed in the default model.

227. MAR10105, EC 6.2.1.7
   ATP + CoA + hyocholic acid → AMP + PPi + hyocholoyl-CoA  (cytosol)
   Evidence: PMID 12810727, 6884990 Closed in the default model.

228. MAR10106
   H2O + hyocholoyl-CoA → CoA + H+ + hyocholic acid  (cytosol)
   Evidence: PMID 12810727, 6884990 Closed in the default model.

229. MAR10111, EC 6.2.1.7
   ATP + CoA + dehydrocholic acid → AMP + PPi + dehydrocholoyl-CoA  (cytosol)
   Evidence: PMID 12810727, 6884990 Closed in the default model.

230. MAR10112
   H2O + dehydrocholoyl-CoA → CoA + H+ + dehydrocholic acid  (cytosol)
   Evidence: PMID 12810727, 6884990 Closed in the default model.

Subsystem: Bile acid biosynthesis